Membrane Lipid Metabolism in an organism or community that the file does not name
Subsystem of GCF_017165195.1 (allons42/eBiota), a genome-scale metabolic model of an organism or community that the file does not name. It holds 57 reactions and 48 genes.
The model file names no subsystems; reactions are grouped by the subsystem or pathway that their identifiers have in BiGG, VMH, KEGG or MetaCyc, so a group may be only a fragment of its pathway.

1. Acyl-CoA dehydrogenase (butanoyl-CoA) (ACOAD1f), EC 1.3.99.3
   Butanoyl-CoA + FAD <-> Crotonoyl-CoA + FADH2  (cytosol)
   Genes: WP_006398312.1 or WP_006398815.1 or WP_006410592.1 or WP_206380564.1 or WP_206381981.1

2. 3-hydroxyacyl-CoA dehydratase (3-hydroxybutanoyl-CoA) (ECOAH1), EC 4.2.1.55
   (S)-3-Hydroxybutanoyl-CoA <-> Crotonoyl-CoA + H2O  (cytosol)
   Genes: WP_006397815.1 or WP_006415849.1 or WP_054315135.1 or WP_105758722.1 or WP_175764679.1 or WP_206380466.1 or WP_206381919.1 or WP_206381925.1

3. Acyl-CoA dehydrogenase (hexanoyl-CoA) (ACOAD2f), EC 1.3.99.3
   FAD + Hexanoyl-CoA (n-C6:0CoA) <-> FADH2 + Trans-Hex-2-enoyl-CoA  (cytosol)
   Genes: WP_006398312.1 or WP_006398815.1 or WP_006410592.1 or WP_206380564.1 or WP_206381981.1

4. 3-hydroxyacyl-CoA dehydratase (3-hydroxyhexanoyl-CoA) (ECOAH2), EC 4.2.1.74
   (S)-3-Hydroxyhexanoyl-CoA <-> H2O + Trans-Hex-2-enoyl-CoA  (cytosol)
   Genes: WP_006397815.1 or WP_006415849.1 or WP_054315135.1 or WP_175764679.1 or WP_206381919.1 or WP_206381925.1

5. Acyl-CoA dehydrogenase (octanoyl-CoA) (ACOAD3f), EC 1.3.99.3
   FAD + Octanoyl-CoA (n-C8:0CoA) <-> FADH2 + Trans-Oct-2-enoyl-CoA  (cytosol)
   Genes: WP_006398312.1 or WP_006398815.1 or WP_206380564.1 or WP_206381981.1

6. 3-hydroxyacyl-CoA dehydratase (3-hydroxyoctanoyl-CoA) (ECOAH3), EC 4.2.1.74
   (S)-3-Hydroxyoctanoyl-CoA <-> H2O + Trans-Oct-2-enoyl-CoA  (cytosol)
   Genes: WP_006397815.1 or WP_006415849.1 or WP_054315135.1 or WP_175764679.1 or WP_206381919.1 or WP_206381925.1

7. Acyl-CoA dehydrogenase (dodecanoyl-CoA) (ACOAD5f), EC 1.3.99.3
   Dodecanoyl-CoA (n-C12:0CoA) + FAD -> Trans-Dodec-2-enoyl-CoA + FADH2  (cytosol)
   Genes: WP_006398312.1 or WP_006398815.1 or WP_206380564.1 or WP_206381981.1

8. 3-hydroxyacyl-CoA dehydratase (3-hydroxydodecanoyl-CoA) (ECOAH5), EC 4.2.1.74
   (S)-3-Hydroxydodecanoyl-CoA <-> Trans-Dodec-2-enoyl-CoA + H2O  (cytosol)
   Genes: WP_006397815.1 or WP_006415849.1 or WP_054315135.1 or WP_175764679.1 or WP_206381919.1 or WP_206381925.1

9. Acyl-CoA dehydrogenase (tetradecanoyl-CoA) (ACOAD6f), EC 1.3.99.3
   FAD + Tetradecanoyl-CoA (n-C14:0CoA) <-> FADH2 + Trans-Tetradec-2-enoyl-CoA  (cytosol)
   Genes: WP_006398312.1 or WP_006398815.1 or WP_206380564.1 or WP_206381981.1

10. 3-cis-2-trans-enoyl-CoA isomerase (CTECOAI6), EC 5.3.3.8
   Tetradecenoyl-CoA (n-C14:1CoA) <-> Trans-Tetradec-2-enoyl-CoA  (cytosol)
   Genes: WP_006397815.1 or WP_054315135.1 or WP_175764679.1 or WP_206381106.1 or WP_206381919.1 or WP_206381925.1

11. 3-hydroxyacyl-CoA dehydratase (3-hydroxytetradecanoyl-CoA) (ECOAH6), EC 4.2.1.74
   (S)-3-Hydroxytetradecanoyl-CoA <-> H2O + Trans-Tetradec-2-enoyl-CoA  (cytosol)
   Genes: WP_006397815.1 or WP_006415849.1 or WP_054315135.1 or WP_175764679.1 or WP_206381919.1 or WP_206381925.1

12. Acyl-CoA dehydrogenase (octadecanoyl-CoA) (ACOAD8f)
   FAD + Stearoyl-CoA (n-C18:0CoA) <-> FADH2 + Trans-Octadec-2-enoyl-CoA  (cytosol)
   Genes: WP_006398312.1 or WP_006398815.1 or WP_206380564.1 or WP_206381981.1

13. 3-cis-2-trans-enoyl-CoA isomerase (CTECOAI8), EC 5.3.3.8
   Octadecenoyl-CoA (n-C18:1CoA) <-> Trans-Octadec-2-enoyl-CoA  (cytosol)
   Genes: WP_006397815.1 or WP_054315135.1 or WP_175764679.1 or WP_206381106.1 or WP_206381919.1 or WP_206381925.1

14. 3-hydroxyacyl-CoA dehydratase (3-hydroxyoctadecanoyl-CoA) (ECOAH8), EC 4.2.1.134
   (S)-3-Hydroxyoctadecanoyl-CoA <-> H2O + Trans-Octadec-2-enoyl-CoA  (cytosol)
   Genes: WP_006397815.1 or WP_054315135.1 or WP_175764679.1 or WP_206381919.1 or WP_206381925.1

15. 3-cis-2-trans-enoyl-CoA isomerase (CTECOAI7), EC 5.3.3.8
   Hexadecenoyl-CoA (n-C16:1CoA) <-> Trans-Hexadec-2-enoyl-CoA  (cytosol)
   Genes: WP_006397815.1 or WP_054315135.1 or WP_175764679.1 or WP_206381106.1 or WP_206381919.1 or WP_206381925.1

16. Acyl-CoA dehydrogenase (hexadecanoyl-CoA) (ACOAD7f), EC 1.3.99.3
   FAD + Palmitoyl-CoA (n-C16:0CoA) <-> FADH2 + Trans-Hexadec-2-enoyl-CoA  (cytosol)
   Genes: WP_006398312.1 or WP_006398815.1 or WP_206380564.1 or WP_206381981.1

17. 3-hydroxyacyl-CoA dehydratase (3-hydroxyhexadecanoyl-CoA) (ECOAH7), EC 4.2.1.74
   (S)-3-Hydroxyhexadecanoyl-CoA <-> H2O + Trans-Hexadec-2-enoyl-CoA  (cytosol)
   Genes: WP_006397815.1 or WP_006415849.1 or WP_054315135.1 or WP_175764679.1 or WP_206381919.1 or WP_206381925.1

18. Acetyl-CoA C-acetyltransferase (ACACT1r), EC 2.3.1.9
   2 Acetyl-CoA <-> Acetoacetyl-CoA + CoA  (cytosol)
   Genes: WP_006398314.1 or WP_006399946.1 or WP_006411887.1 or WP_035956176.1 or WP_039220082.1 or WP_054315112.1 or WP_155826303.1

19. 3-hydroxyacyl-CoA dehydrogenase (acetoacetyl-CoA) (HACD1), EC 1.1.1.35
   Acetoacetyl-CoA + H+ + NADH <-> (S)-3-Hydroxybutanoyl-CoA + NAD+  (cytosol)
   Genes: WP_006402899.1 or WP_105775842.1 or WP_206381461.1

20. 3-hydroxyacyl-CoA dehydrogenase (acetoacetyl-CoA) (HACD1i), EC 1.1.1.35
   (S)-3-Hydroxybutanoyl-CoA + NAD+ -> Acetoacetyl-CoA + H+ + NADH  (cytosol)
   Genes: WP_006397815.1 or WP_006402876.1 or WP_206380466.1 or WP_206381106.1

21. 3-ketoacyl-CoA thiolase (KAT1), EC 2.3.1.9
   Acetoacetyl-CoA + CoA -> 2 Acetyl-CoA  (cytosol)
   Genes: WP_206382059.1

22. Acetyl-CoA C-acyltransferase (butanoyl-CoA) (r) (ACACT2r), EC 2.3.1.9
   Acetyl-CoA + Butanoyl-CoA <-> 3-Oxohexanoyl-CoA + CoA  (cytosol)
   Genes: WP_006398314.1 or WP_155826303.1

23. 3-hydroxyacyl-CoA dehydrogenase (3-oxohexanoyl-CoA) (HACD2), EC 1.1.1.35
   3-Oxohexanoyl-CoA + H+ + NADH <-> (S)-3-Hydroxyhexanoyl-CoA + NAD+  (cytosol)
   Genes: WP_006402899.1 or WP_105775842.1 or WP_155823171.1 or WP_206381461.1

24. 3-hydroxyacyl-CoA dehydrogenase (3-oxohexanoyl-CoA) (HACD2i), EC 1.1.1.35
   (S)-3-Hydroxyhexanoyl-CoA + NAD+ -> 3-Oxohexanoyl-CoA + H+ + NADH  (cytosol)
   Genes: WP_006397815.1 or WP_006402876.1 or WP_206381106.1

25. Acetyl-CoA C-acyltransferase (hexanoyl-CoA) (r) (ACACT3r), EC 2.3.1.9
   Acetyl-CoA + Hexanoyl-CoA (n-C6:0CoA) <-> 3-Oxooctanoyl-CoA + CoA  (cytosol)
   Genes: WP_006398314.1 or WP_155826303.1

26. 3-hydroxyacyl-CoA dehydrogenase (3-oxooctanoyl-CoA) (HACD3), EC 1.1.1.35
   3-Oxooctanoyl-CoA + H+ + NADH <-> (S)-3-Hydroxyoctanoyl-CoA + NAD+  (cytosol)
   Genes: WP_006402899.1 or WP_105775842.1 or WP_155823171.1 or WP_206381461.1

27. 3-hydroxyacyl-CoA dehydrogenase (3-oxooctanoyl-CoA) (HACD3i), EC 1.1.1.35
   (S)-3-Hydroxyoctanoyl-CoA + NAD+ -> 3-Oxooctanoyl-CoA + H+ + NADH  (cytosol)
   Genes: WP_006397815.1 or WP_006402876.1 or WP_206381106.1

28. Acetyl-CoA C-acyltransferase (octanoyl-CoA) (r) (ACACT4r), EC 2.3.1.9
   Acetyl-CoA + Octanoyl-CoA (n-C8:0CoA) <-> 3-Oxodecanoyl-CoA + CoA  (cytosol)
   Genes: WP_006398314.1 or WP_155826303.1

29. 3-hydroxyacyl-CoA dehydrogenase (3-oxodecanoyl-CoA) (HACD4), EC 1.1.1.35
   3-Oxodecanoyl-CoA + H+ + NADH <-> (S)-3-Hydroxydecanoyl-CoA + NAD+  (cytosol)
   Genes: WP_006402899.1 or WP_105775842.1 or WP_155823171.1 or WP_206381461.1

30. 3-hydroxyacyl-CoA dehydratase (3-hydroxydecanoyl-CoA) (ECOAH4), EC 4.2.1.74
   (S)-3-Hydroxydecanoyl-CoA <-> Trans-Dec-2-enoyl-CoA + H2O  (cytosol)
   Genes: WP_006397815.1 or WP_006415849.1 or WP_054315135.1 or WP_175764679.1 or WP_206381919.1 or WP_206381925.1

31. Acyl-CoA dehydrogenase (decanoyl-CoA) (ACOAD4f), EC 1.3.99.3
   Decanoyl-CoA (n-C10:0CoA) + FAD <-> Trans-Dec-2-enoyl-CoA + FADH2  (cytosol)
   Genes: WP_006398312.1 or WP_006398815.1 or WP_206380564.1 or WP_206381981.1

32. 3-hydroxyacyl-CoA dehydrogenase (3-oxodecanoyl-CoA) (HACD4i), EC 1.1.1.35
   (S)-3-Hydroxydecanoyl-CoA + NAD+ -> 3-Oxodecanoyl-CoA + H+ + NADH  (cytosol)
   Genes: WP_006397815.1 or WP_006402876.1 or WP_206381106.1

33. Acetyl-CoA C-acyltransferase (dodecanoyl-CoA) (r) (ACACT6r), EC 2.3.1.9
   Acetyl-CoA + Dodecanoyl-CoA (n-C12:0CoA) <-> 3-Oxotetradecanoyl-CoA + CoA  (cytosol)
   Genes: WP_006398314.1 or WP_155826303.1

34. 3-hydroxyacyl-CoA dehydrogenase (3-oxotetradecanoyl-CoA) (HACD6), EC 1.1.1.35
   3-Oxotetradecanoyl-CoA + H+ + NADH <-> (S)-3-Hydroxytetradecanoyl-CoA + NAD+  (cytosol)
   Genes: WP_006402899.1 or WP_105775842.1 or WP_155823171.1 or WP_206381461.1

35. 3-hydroxyacyl-CoA dehydrogenase (3-oxotetradecanoyl-CoA) (HACD6i), EC 1.1.1.35
   (S)-3-Hydroxytetradecanoyl-CoA + NAD+ -> 3-Oxotetradecanoyl-CoA + H+ + NADH  (cytosol)
   Genes: WP_006397815.1 or WP_006402876.1 or WP_206381106.1

36. Acetyl-CoA C-acyltransferase (tetradecanoyl-CoA) (r) (ACACT7r), EC 2.3.1.9
   Acetyl-CoA + Tetradecanoyl-CoA (n-C14:0CoA) <-> 3-Oxohexadecanoyl-CoA + CoA  (cytosol)
   Genes: WP_006398314.1 or WP_155826303.1

37. 3-hydroxyacyl-CoA dehydrogenase (3-oxohexadecanoyl-CoA) (HACD7), EC 1.1.1.35
   3-Oxohexadecanoyl-CoA + H+ + NADH <-> (S)-3-Hydroxyhexadecanoyl-CoA + NAD+  (cytosol)
   Genes: WP_006402899.1 or WP_105775842.1 or WP_155823171.1 or WP_206381461.1

38. 3-hydroxyacyl-CoA dehydrogenase (3-oxohexadecanoyl-CoA) (HACD7i), EC 1.1.1.35
   (S)-3-Hydroxyhexadecanoyl-CoA + NAD+ -> 3-Oxohexadecanoyl-CoA + H+ + NADH  (cytosol)
   Genes: WP_006397815.1 or WP_006402876.1 or WP_206381106.1

39. Acetyl-CoA acyltransferase (hexadecanoyl-CoA), (r) (ACACT8r)
   3-Oxooctadecanoyl-CoA + CoA <-> Acetyl-CoA + Palmitoyl-CoA (n-C16:0CoA)  (cytosol)
   Genes: WP_155826303.1

40. Acetyl-CoA carboxylase (ACCOAC), EC 6.4.1.2
   Acetyl-CoA + ATP + Bicarbonate -> ADP + H+ + Malonyl-CoA + Phosphate  (cytosol)
   Genes: WP_006407110.1 or WP_206380758.1 or (WP_006407110.1 and WP_206380758.1) or (WP_006399590.1 and WP_006400396.1 and WP_006401892.1) or (WP_006400395.1 and WP_006400396.1 and WP_006401892.1) or (WP_006399590.1 and WP_006400395.1 and WP_006400396.1 and WP_006401892.1)

41. Malonyl-CoA-ACP transacylase (MCOATA), EC 2.3.1.86
   Acyl carrier protein + Malonyl-CoA <-> CoA + Malonyl-[acyl-carrier protein]  (cytosol)
   Genes: WP_006402449.1 or WP_105783254.1 or WP_206381021.1 or WP_206381042.1 or (WP_004197638.1 and WP_105783254.1)

42. Fatty acid biosynthesis (n-C12:0) (C120SN)
   Acetoacetyl-ACP + 14 H+ + 4 Malonyl-[acyl-carrier protein] + 10 NADPH -> 4 Acyl carrier protein + 4 CO2 + Dodecanoyl-ACP (n-C12:0ACP) + 5 H2O + 10 NADP+  (cytosol)
   Genes: (WP_006415542.1 and WP_206380972.1) or (WP_206380972.1 and WP_206381946.1) or (WP_006402657.1 and WP_006415542.1 and WP_206380972.1) or (WP_006402657.1 and WP_206380972.1 and WP_206381946.1)

43. Acetyl-CoA ACP transacylase (ACOATA), EC 2.3.1.86
   Acyl carrier protein + Acetyl-CoA <-> Acetyl-ACP + CoA  (cytosol)
   Genes: WP_006402449.1 or WP_006415542.1 or WP_012213795.1 or WP_206381258.1 or WP_206381946.1 or (WP_004197638.1 and WP_012213795.1)

44. Beta-ketoacyl-ACP synthase (KAS14), EC 2.3.1.86
   Acetyl-ACP + H+ + Malonyl-[acyl-carrier protein] -> Acyl carrier protein + Acetoacetyl-ACP + CO2  (cytosol)
   Genes: WP_006415542.1 or WP_206381258.1 or WP_206381946.1

45. Fatty acid biosynthesis (n-C14:0) (C140SN)
   Acetoacetyl-ACP + 17 H+ + 5 Malonyl-[acyl-carrier protein] + 12 NADPH -> 5 Acyl carrier protein + 5 CO2 + 6 H2O + Myristoyl-ACP (n-C14:0ACP) + 12 NADP+  (cytosol)
   Genes: WP_039219406.1 or (WP_006415542.1 and WP_206380972.1) or (WP_206380972.1 and WP_206381946.1) or (WP_006402657.1 and WP_006415542.1 and WP_206380972.1) or (WP_006402657.1 and WP_206380972.1 and WP_206381946.1)

46. Fatty acid biosynthesis (n-C14:1) (C141SN)
   Acetoacetyl-ACP + 16 H+ + 5 Malonyl-[acyl-carrier protein] + 11 NADPH -> 5 Acyl carrier protein + 5 CO2 + 6 H2O + 11 NADP+ + Cis-tetradec-7-enoyl-[acyl-carrier protein] (n-C14:1)  (cytosol)
   Genes: WP_006402657.1 and WP_206380972.1 and WP_206381946.1

47. Fatty acid biosynthesis (n-C16:0) (C160SN)
   Acetoacetyl-ACP + 20 H+ + 6 Malonyl-[acyl-carrier protein] + 14 NADPH -> 6 Acyl carrier protein + 6 CO2 + 7 H2O + 14 NADP+ + Palmitoyl-ACP (n-C16:0ACP)  (cytosol)
   Genes: WP_039219406.1 or (WP_006415542.1 and WP_206380972.1) or (WP_206380972.1 and WP_206381946.1) or (WP_006402657.1 and WP_006415542.1 and WP_206380972.1) or (WP_006402657.1 and WP_206380972.1 and WP_206381946.1)

48. Fatty acid biosynthesis (n-C16:1) (C161SN)
   Acetoacetyl-ACP + 19 H+ + 6 Malonyl-[acyl-carrier protein] + 13 NADPH -> 6 Acyl carrier protein + 6 CO2 + 7 H2O + Cis-hexadec-9-enoyl-[acyl-carrier protein] (n-C16:1) + 13 NADP+  (cytosol)
   Genes: WP_006402657.1 and WP_206380972.1 and WP_206381946.1

49. Fatty acid biosynthesis (n-C18:1) (C181SN)
   Acetoacetyl-ACP + 22 H+ + 7 Malonyl-[acyl-carrier protein] + 15 NADPH -> 7 Acyl carrier protein + 7 CO2 + 8 H2O + 15 NADP+ + Cis-octadec-11-enoyl-[acyl-carrier protein] (n-C18:1)  (cytosol)
   Genes: WP_039219406.1 or (WP_006402657.1 and WP_006415542.1 and WP_206380972.1 and WP_206381946.1)

50. 3-hydroxy-myristoyl-ACP synthesis (KAS16)
   Dodecanoyl-ACP (n-C12:0ACP) + 2 H+ + Malonyl-[acyl-carrier protein] + NADPH -> (R)-3-Hydroxytetradecanoyl-[acyl-carrier protein] + Acyl carrier protein + CO2 + NADP+  (cytosol)
   Genes: WP_006399639.1 or WP_045594263.1 or (WP_006415542.1 and WP_206380972.1) or (WP_206380972.1 and WP_206381946.1)

51. Beta-ketoacyl-ACP synthase (2) (KAS15), EC 2.3.1.180
   Acetyl-CoA + H+ + Malonyl-[acyl-carrier protein] -> Acetoacetyl-ACP + CO2 + CoA  (cytosol)
   Genes: WP_006415542.1 or WP_012213795.1 or WP_206381258.1

52. Malonyl-ACP decarboxylase (MACPD), EC 4.1.1.87
   H+ + Malonyl-[acyl-carrier protein] -> Acetyl-ACP + CO2  (cytosol)
   Genes: WP_006415542.1 or WP_206381019.1 or WP_206381258.1 or WP_206381946.1

53. Acetyl-CoA C-acyltransferase (decanoyl-CoA) (r) (ACACT5r), EC 2.3.1.9
   3-Oxododecanoyl-CoA + CoA -> Acetyl-CoA + Decanoyl-CoA (n-C10:0CoA)  (cytosol)
   Genes: WP_006398314.1 or WP_155826303.1

54. 3-hydroxyacyl-CoA dehydrogenase (3-oxododecanoyl-CoA) (HACD5), EC 1.1.1.35
   3-Oxododecanoyl-CoA + H+ + NADH <-> (S)-3-Hydroxydodecanoyl-CoA + NAD+  (cytosol)
   Genes: WP_006402899.1 or WP_105775842.1 or WP_155823171.1 or WP_206381461.1

55. 3-hydroxyacyl-CoA dehydrogenase (3-oxododecanoyl-CoA) (HACD5i), EC 1.1.1.35
   (S)-3-Hydroxydodecanoyl-CoA + NAD+ -> 3-Oxododecanoyl-CoA + H+ + NADH  (cytosol)
   Genes: WP_006397815.1 or WP_006402876.1 or WP_206381106.1

56. 3-hydroxyacyl-CoA dehydrogenase (3-oxooctadecanoyl-CoA), peroxisomal (HACD8), EC 1.1.1.35
   3-Oxooctadecanoyl-CoA + H+ + NADH <-> (S)-3-Hydroxyoctadecanoyl-CoA + NAD+  (cytosol)
   Genes: WP_006402899.1 or WP_105775842.1 or WP_206381461.1

57. 3-hydroxyacyl-CoA dehydrogenase (3-oxooctadecanoyl-CoA) (HACD8i), EC 1.1.1.35
   (S)-3-Hydroxyoctadecanoyl-CoA + NAD+ -> 3-Oxooctadecanoyl-CoA + H+ + NADH  (cytosol)
   Genes: WP_206381106.1

Genes: WP_006398314.1, WP_006399946.1, WP_006411887.1, WP_035956176.1, WP_039220082.1, WP_054315112.1, WP_155826303.1, WP_006407110.1, WP_206380758.1, WP_006399590.1, WP_006400396.1, WP_006401892.1, WP_006400395.1, WP_006398312.1, WP_006398815.1, WP_006410592.1, WP_206380564.1, WP_206381981.1, WP_006402449.1, WP_006415542.1, WP_012213795.1, WP_206381258.1, WP_206381946.1, WP_004197638.1, WP_206380972.1, WP_006402657.1, WP_039219406.1, WP_006397815.1, WP_054315135.1, WP_175764679.1, WP_206381106.1, WP_206381919.1, WP_206381925.1, WP_006415849.1, WP_105758722.1, WP_206380466.1, WP_006402899.1, WP_105775842.1, WP_206381461.1, WP_006402876.1, WP_155823171.1, WP_006399639.1, WP_045594263.1, WP_206382059.1, WP_206381019.1, WP_105783254.1, WP_206381021.1, WP_206381042.1